Alternate Carbon Metabolism in Escherichia coli O176:H45 (genome 2810408.4)
Subsystem of BiGGr 2810408_4, a genome-scale metabolic model of Escherichia coli O176:H45 (genome 2810408.4). It holds 208 reactions and 200 genes.
The model file names no subsystems; reactions are grouped by the subsystem or pathway that their identifiers have in BiGG, VMH, KEGG or MetaCyc, so a group may be only a fragment of its pathway.

1. phosphopentomutase (PPM), EC 5.4.2, 5.4.2.2, 5.4.2.7
   alpha-D-ribose 1-phosphate(2-) ⇌ D-ribofuranose 5-phosphate(2-)  (cytosol)
   Genes: GBDBDDFG_03783

2. ribose 5-phosphate phosphatase (R5PP)
   H2O + D-ribofuranose 5-phosphate(2-) → phosphate + D-ribofuranose  (cytosol)
   Genes: GBDBDDFG_02942 or GBDBDDFG_01049 or GBDBDDFG_03136 or GBDBDDFG_01425 or GBDBDDFG_00006

3. ribokinase (RBK), EC 2.7.1.15
   ATP(4-) + D-ribofuranose → ADP(3-) + hydron + D-ribofuranose 5-phosphate(2-)  (cytosol)
   Genes: GBDBDDFG_04369

4. Propionate kinase (PPAKr), EC 2.7.2.15
   ADP(3-) + propanoyl phosphate(2-) ⇌ ATP(4-) + propionate  (cytosol)
   Genes: GBDBDDFG_00582

5. xylulokinase (XYLK), EC 2.7.1.17
   ATP(4-) + D-xylulose → ADP(3-) + hydron + D-xylulose 5-phosphate(2-)  (cytosol)
   Genes: GBDBDDFG_03701 or GBDBDDFG_00141

6. galactokinase (GALKr), EC 2.7.1.6
   ATP(4-) + alpha-D-galactose ⇌ ADP(3-) + alpha-D-galactose 1-phosphate(2-) + hydron  (cytosol)
   Genes: GBDBDDFG_03051

7. UDPglucose--hexose-1-phosphate uridylyltransferase (UGLT), EC 2.7.7.12
   alpha-D-galactose 1-phosphate(2-) + UDP-alpha-D-glucose(2-) ⇌ D-glucopyranose 1-phosphate(2-) + UDP-alpha-D-galactose(2-)  (cytosol)
   Genes: GBDBDDFG_03050

8. phosphoglucomutase (PGMT), EC 5.4.2.2, 5.4.2.5, 5.4.2.8
   D-glucopyranose 1-phosphate(2-) ⇌ D-glucopyranose 6-phosphate(2-)  (cytosol)
   Genes: GBDBDDFG_01049 or GBDBDDFG_03123 or GBDBDDFG_02423

9. alpha,alpha-trehalose-phosphate synthase (UDP-forming) (TRE6PS), EC 2.4.1.15
   D-glucopyranose 6-phosphate(2-) + UDP-alpha-D-glucose(2-) → hydron + alpha,alpha-trehalose 6-phosphate(2-) + UDP(3-)  (cytosol)
   Genes: GBDBDDFG_01872

10. Cinnamate dioxygenase (CINNDO), EC 1.14.12.19
   trans-cinnamate + hydron + NADH(2-) + dioxygen → (E)-3-[(5S,6R)-5,6-dihydroxycyclohexa-1,3-dienyl]acrylate + NAD(1-)  (cytosol)
   Genes: GBDBDDFG_01165 and GBDBDDFG_01170 and GBDBDDFG_01168 and GBDBDDFG_01169

11. 2,3-dihydroxycinnamate dehydrogenase (DHCIND), EC 1.3.1.87
   (E)-3-[(5S,6R)-5,6-dihydroxycyclohexa-1,3-dienyl]acrylate + NAD(1-) → trans-caffeate + hydron + NADH(2-)  (cytosol)
   Genes: GBDBDDFG_01167

12. 2,3-dihydroxycinnamate 1,2-dioxygenase (DHCINDO), EC 1.13.11.16
   trans-caffeate + dioxygen → hydron + 2-hydroxy-6-oxonona-2,4,7-trienedioate  (cytosol)
   Genes: GBDBDDFG_03430

13. lacaldehyde reductase (S-propane-1,2-diol forming) (LCARS), EC 1.1.1.77
   hydron + (S)-lactaldehyde + NADH(2-) ⇌ (S)-propane-1,2-diol + NAD(1-)  (cytosol)
   Genes: GBDBDDFG_00937

14. aldehyde dehydrogenase (butanal, NAD) (ALDD4)
   butanal + H2O + NAD(1-) → butyrate + 2 hydron + NADH(2-)  (cytosol)

15. Acetyl-CoA:butyrate-CoA transferase (BUTCT), EC 2.8.3.8
   acetyl-CoA(4-) + butyrate → acetate + butyryl-CoA(4-)  (cytosol)
   Genes: GBDBDDFG_01499 and GBDBDDFG_01500

16. alcohol dehydrogenase (glycerol) (ALCD19), EC 1.1.1.21, 1.1.1.72
   D-glyceraldehyde + hydron + NADH(2-) ⇌ glycerol + NAD(1-)  (cytosol)
   Genes: GBDBDDFG_02289 or GBDBDDFG_02505

17. glycerol kinase (GLYK), EC 2.7.1.30
   ATP(4-) + glycerol → ADP(3-) + sn-glycerol 3-phosphate(2-) + hydron  (cytosol)
   Genes: GBDBDDFG_04206

18. glycerol-3-phosphatase (G3PT), EC 3.1.3.2, 3.1.3.21
   sn-glycerol 3-phosphate(2-) + H2O → glycerol + phosphate  (cytosol)
   Genes: GBDBDDFG_02942 or GBDBDDFG_03136

19. Glycerol dehydrogenase (GLYCDx), EC 1.1.1.6
   glycerol + NAD(1-) → dihydroxyacetone + hydron + NADH(2-)  (cytosol)
   Genes: GBDBDDFG_04187

20. Dihydroxyacetone phosphotransferase (DHAPT), EC 2.7.1.121
   dihydroxyacetone + phosphonatoenolpyruvate → glycerone phosphate(2-) + pyruvate  (cytosol)
   Genes: GBDBDDFG_02547 and GBDBDDFG_02549 and GBDBDDFG_01291 and GBDBDDFG_01292 and GBDBDDFG_02548

21. Rhamnulose-1-phosphate aldolase (RMPA), EC 4.1.2.19
   L-rhamnulose 1-phosphate(2-) ⇌ glycerone phosphate(2-) + (S)-lactaldehyde  (cytosol)
   Genes: GBDBDDFG_04229

22. Tagatose-bisphosphate aldolase (TGBPA), EC 4.1.2.40
   D-tagatofuranose 1,6-bisphosphate(4-) ⇌ glycerone phosphate(2-) + glyceraldehyde 3-phosphate(2-)  (cytosol)
   Genes: GBDBDDFG_01637 and GBDBDDFG_01636

23. glycerol-3-phosphate dehydrogenase (NADP) (G3PD2), EC 1.1.1.94
   sn-glycerol 3-phosphate(2-) + NADP(3-) ⇌ glycerone phosphate(2-) + hydron + NADPH(4-)  (cytosol)
   Genes: GBDBDDFG_00094

24. L-fuculose 1-phosphate aldolase (FCLPA), EC 4.1.2.17
   L-fuculose 1-phosphate(2-) ⇌ glycerone phosphate(2-) + (S)-lactaldehyde  (cytosol)
   Genes: GBDBDDFG_00999 or GBDBDDFG_00936

25. alkaline phosphatase (ALKP), EC 3.1.3, 3.1.3.1, 3.1.3.2
   glycerone phosphate(2-) + H2O → dihydroxyacetone + phosphate  (cytosol)
   Genes: GBDBDDFG_01049

26. lactaldehyde dehydrogenase (LCADi), EC 1.2.1.22
   H2O + (S)-lactaldehyde + NAD(1-) → 2 hydron + (S)-lactate + NADH(2-)  (cytosol)
   Genes: GBDBDDFG_02351

27. sorbitol-6-phosphate dehydrogenase (SBTPD), EC 1.1.1.140
   NAD(1-) + D-glucitol 6-phosphate(2-) ⇌ beta-D-fructofuranose 6-phosphate(2-) + hydron + NADH(2-)  (cytosol)
   Genes: GBDBDDFG_01033

28. mannose-6-phosphate isomerase (MAN6PI), EC 5.3.1.8
   alpha-D-mannose 6-phosphate(2-) ⇌ beta-D-fructofuranose 6-phosphate(2-)  (cytosol)
   Genes: GBDBDDFG_02157

29. mannitol-1-phosphate 5-dehydrogenase (M1PD), EC 1.1.1.17
   D-mannitol 1-phosphate(2-) + NAD(1-) ⇌ beta-D-fructofuranose 6-phosphate(2-) + hydron + NADH(2-)  (cytosol)
   Genes: GBDBDDFG_00103

30. D-fructose 6-phosphate phosphatase (F6PP)
   beta-D-fructofuranose 6-phosphate(2-) + H2O → beta-D-fructofuranose + phosphate  (cytosol)
   Genes: GBDBDDFG_02942 or GBDBDDFG_00006 or GBDBDDFG_01049 or GBDBDDFG_01425 or GBDBDDFG_04298

31. xylose isomerase (XYLI2), EC 5.3.1.5
   D-glucopyranose ⇌ beta-D-fructofuranose  (cytosol)
   Genes: GBDBDDFG_00140

32. hexokinase (D-fructose:ATP) (HEX7), EC 2.7.1.1, 2.7.1.4
   ATP(4-) + beta-D-fructofuranose → ADP(3-) + beta-D-fructofuranose 6-phosphate(2-) + hydron  (cytosol)
   Genes: GBDBDDFG_03388

33. Allulose 6-phosphate epimerase (ALLULPE), EC 5.1.3, 5.1.3.-
   D-psicose 6-phosphate(2-) ⇌ beta-D-fructofuranose 6-phosphate(2-)  (cytosol)
   Genes: GAP

34. Galactitol-1-phosphate dehydrogenase (GLTPD), EC 1.1.1.251, 1.1.1.
   galactitol 1-phosphate(2-) + NAD(1-) ⇌ hydron + NADH(2-) + D-tagatopyranose 1-phosphate(2-)  (cytosol)
   Genes: GBDBDDFG_01644

35. Mannonate oxidoreductase (MANAO), EC 1.1.1.57
   D-mannonate + NAD(1-) ⇌ D-fructofuranuronate + hydron + NADH(2-)  (cytosol)
   Genes: GBDBDDFG_02218

36. glucuronate isomerase (D-glucuronate) (GUI1), EC 5.3.1.12
   D-glucopyranuronate ⇌ D-fructofuranuronate  (cytosol)
   Genes: GBDBDDFG_00603

37. tagaturonate reductase (TAGURr), EC 1.1.1.58
   D-altronate + NAD(1-) ⇌ hydron + NADH(2-) + D-tagaturonate  (cytosol)
   Genes: GBDBDDFG_02243

38. 2-dehydro-L-gulonate reductase (NADH) (2DGULRx)
   2-dehydro-L-idonate + hydron + NADH(2-) → L-idonate + NAD(1-)  (cytosol)
   Genes: GBDBDDFG_00154

39. L-idonate 5-dehydrogenase (IDOND), EC 1.1.1.264, 1.1.1.366
   5-dehydro-D-gluconate + hydron + NADH(2-) ⇌ L-idonate + NAD(1-)  (cytosol)
   Genes: GBDBDDFG_03849

40. 2,3-dihydroxyphenylpropionate dehydrogenase (DHPPD), EC 1.3.1.87
   3-(cis-5,6-dihydroxycyclohexa-1,3-dienyl)propanoate + NAD(1-) → 3-(2,3-dihydroxyphenyl)propanoate + hydron + NADH(2-)  (cytosol)
   Genes: GBDBDDFG_01167

41. 2,3-dihydroxypheylpropionate 1,2-dioxygenase (HPPPNDO), EC 1.13.11.16
   3-(2,3-dihydroxyphenyl)propanoate + dioxygen → hydron + 2-hydroxy-6-oxonona-2,4-dienedioate  (cytosol)
   Genes: GBDBDDFG_03430

42. 2,5-diketo-D-gluconate reductase (NADPH) (DKGLCNR2y), EC 1.1.1, 1.1.1.215
   2,5-didehydro-D-gluconate + hydron + NADPH(4-) → 5-dehydro-D-gluconate + NADP(3-)  (cytosol)
   Genes: GBDBDDFG_00154

43. L-indonate 5-dehydrogenase (NADP) (IDOND2), EC 1.1.1.264
   5-dehydro-D-gluconate + hydron + NADPH(4-) → L-idonate + NADP(3-)  (cytosol)
   Genes: GBDBDDFG_03849

44. aldehyde dehydrogenase (acetaldehyde, NADP) (ALDD2y), EC 1.2.1.-, 1.2.1.4, 1.2.1.5
   acetaldehyde + H2O + NADP(3-) → acetate + 2 hydron + NADPH(4-)  (cytosol)
   Genes: GBDBDDFG_00116 or GBDBDDFG_00685 or GBDBDDFG_00691 or GBDBDDFG_03289 or GBDBDDFG_03847

45. 2-dehydro-L-gulonate reductase (NADPH) (2DGULRy)
   2-dehydro-L-idonate + hydron + NADPH(4-) → L-idonate + NADP(3-)  (cytosol)
   Genes: GBDBDDFG_00154

46. gamma-glutamyl-gamma aminobutyric acid dehydrogenase (GGGABADr), EC 1.2.1.-
   gamma-glutamyl-gamma-aminobutyraldehyde + H2O + NADP(3-) ⇌ 4-(L-gamma-glutamylamino)butanoate + 2 hydron + NADPH(4-)  (cytosol)
   Genes: GBDBDDFG_02440

47. gamma-glutamyl-gamma-aminobutyric acid hydrolase (GGGABAH), EC 3.5.1.94
   4-(L-gamma-glutamylamino)butanoate + H2O → gamma-aminobutyric acid + L-glutamate(1-)  (cytosol)
   Genes: GBDBDDFG_02442

48. gamma glutamyl putrescine synthase (GGPTRCS), EC 6.3.1.11
   ATP(4-) + L-glutamate(1-) + 1,4-butanediammonium → ADP(3-) + gamma-L-glutamylputrescinium(1+) + hydron + phosphate  (cytosol)
   Genes: GBDBDDFG_02443

49. gamma glutamyl putrescine oxidase (GGPTRCO)
   gamma-L-glutamylputrescinium(1+) + H2O + dioxygen → gamma-glutamyl-gamma-aminobutyraldehyde + hydrogen peroxide + ammonium  (cytosol)
   Genes: GBDBDDFG_02439

50. Hydroxypyruvate reductase (NADPH) (HPYRRy), EC 1.1.1, 1.1.1.79, 1.1.1.81
   hydron + 3-hydroxypyruvate + NADPH(4-) → D-glycerate + NADP(3-)  (cytosol)
   Genes: GBDBDDFG_02683 or GBDBDDFG_00154

51. aldehyde dehydrogenase (propanal, NADP) (ALDD3y)
   H2O + NADP(3-) + propanal → 2 hydron + NADPH(4-) + propionate  (cytosol)
   Genes: GBDBDDFG_00116 or GBDBDDFG_03847 or GBDBDDFG_00685

52. 3-keto-L-gulonate 6-phosphate decarboxylase (KG6PDC), EC 4.1.1.85
   3-dehydro-L-gulonate 6-phosphate + hydron → CO2 + L-xylulose 5-phosphate(2-)  (cytosol)
   Genes: GBDBDDFG_03922 or GBDBDDFG_00124

53. L-xylulose 5-phosphate 3-epimerase (X5PL3E), EC 5.-.-.-, 5.1.3.22
   L-xylulose 5-phosphate(2-) → L-ribulose 5-phosphate(2-)  (cytosol)
   Genes: GBDBDDFG_03921 or GBDBDDFG_00123

54. L-ribulose-phosphate 4-epimerase (RBP4E), EC 5.1.3.4
   L-ribulose 5-phosphate(2-) ⇌ D-xylulose 5-phosphate(2-)  (cytosol)
   Genes: GBDBDDFG_03703 or GBDBDDFG_03920 or GBDBDDFG_00122

55. 2,3 dioxo-L-gulonate reductase (DOGULNR), EC 1.1.1.130
   2,3-diketogulonate + hydron + NADH(2-) → 3-dehydro-L-gulonate + NAD(1-)  (cytosol)
   Genes: GBDBDDFG_00130

56. 3-keto-L-gulonate kinase (3KGK), EC 2.7.1.53
   3-dehydro-L-gulonate + ATP(4-) → 3-dehydro-L-gulonate 6-phosphate + ADP(3-) + hydron  (cytosol)
   Genes: GBDBDDFG_00125

57. 2,5-diketo-D-gluconate reductase (DKGLCNR1)
   2,5-didehydro-D-gluconate + hydron + NADPH(4-) → 2-dehydro-L-idonate + NADP(3-)  (cytosol)
   Genes: GBDBDDFG_00684 or GBDBDDFG_03559

58. 2-Dehydro-L-gulonate reductase to gluconate (NADH) (2DGULRGx)
   2-dehydro-L-idonate + hydron + NADH(2-) → D-gluconate + NAD(1-)  (cytosol)
   Genes: GBDBDDFG_00154

59. 5-keto-D-gluconate 5-reductase (5DKGR)
   D-gluconate + NAD(1-) ⇌ 5-dehydro-D-gluconate + hydron + NADH(2-)  (cytosol)
   Genes: GBDBDDFG_00894 or GBDBDDFG_03850

60. 5-dehydro-D-gluconate reductase (5DGLCNR), EC 1.1.1, 1.1.1.69
   5-dehydro-D-gluconate + hydron + NADPH(4-) → D-gluconate + NADP(3-)  (cytosol)
   Genes: GBDBDDFG_03850

61. oxepin-CoA hydrolase/ 3-oxo-5,6-dehydrosuberyl-CoA semialdehyde dehydrogenase (NADP+) (OXCOAHDH)
   2-oxepin-2(3H)-ylideneacetyl-CoA(4-) + 2 H2O + NADP(3-) → 3-oxo-5,6-dehydrosuberyl-CoA(5-) + 2 hydron + NADPH(4-)  (cytosol)
   Genes: GBDBDDFG_02382

62. 3-oxo-5,6-dehydrosuberyl-CoA thiolase (OXDHCOAT), EC 2.3.1.223
   3-oxo-5,6-dehydrosuberyl-CoA(5-) + coenzyme A(4-) → 2,3-didehydroadipoyl-CoA(5-) + acetyl-CoA(4-)  (cytosol)
   Genes: GBDBDDFG_02372 and GBDBDDFG_02375

63. 2,3-dehydroadipyl-CoA hydratase (DHACOAH), EC 4.2.1.17
   2,3-didehydroadipoyl-CoA(5-) + H2O ⇌ (3S)-hydroxyadipyl-CoA(5-)  (cytosol)
   Genes: GBDBDDFG_02376

64. 3-hydroxyadipyl-CoA dehydrogenase (NAD+) (HADPCOADH3), EC 1.1.1.157, 1.1.1.35
   (3S)-hydroxyadipyl-CoA(5-) + NAD(1-) ⇌ hydron + NADH(2-) + 3-oxoadipyl-CoA(5-)  (cytosol)
   Genes: GBDBDDFG_02374

65. 3-(3-hydroxy-phenyl)propionate hydroxylase (3HPPPNH), EC 1.14.13.127
   3-(3-hydroxyphenyl)propanoate + hydron + NADH(2-) + dioxygen → 3-(2,3-dihydroxyphenyl)propanoate + H2O + NAD(1-)  (cytosol)
   Genes: GBDBDDFG_03431

66. ureidoglycolate dehydrogenase (URDGLYCD), EC 1.1.1.154, 1.1.1.350
   NAD(1-) + (-)-ureidoglycolate → hydron + NADH(2-) + oxalurate  (cytosol)
   Genes: GBDBDDFG_03265

67. Hydroxypyruvate reductase (NADH) (HPYRRx), EC 1.1.1.26, 1.1.1.29, 1.1.1.81
   hydron + 3-hydroxypyruvate + NADH(2-) → D-glycerate + NAD(1-)  (cytosol)
   Genes: GBDBDDFG_02683 or GBDBDDFG_00154

68. malate decarboxylating oxidoreductase (decarboxylating) (MALDDH), EC 1.1.1.83
   (R)-malate(2-) + NAD(1-) → CO2 + NADH(2-) + pyruvate  (cytosol)
   Genes: GBDBDDFG_01969

69. Phenylpropanoate Dioxygenase (PPPNDO), EC 1.14.12.19
   hydron + NADH(2-) + dioxygen + 3-phenylpropionate → 3-(cis-5,6-dihydroxycyclohexa-1,3-dienyl)propanoate + NAD(1-)  (cytosol)
   Genes: GBDBDDFG_01165 and GBDBDDFG_01170 and GBDBDDFG_01168 and GBDBDDFG_01169

70. L-galactonate oxidoreductase (GALCTLO), EC 1.1.1.
   L-galactonate + NAD(1-) → hydron + NADH(2-) + D-tagaturonate  (cytosol)
   Genes: GBDBDDFG_03810

71. 3-hydroxycinnamate hydroxylase (3HCINNMH), EC 1.14.13.127
   trans-3-coumarate + hydron + NADH(2-) + dioxygen → trans-caffeate + H2O + NAD(1-)  (cytosol)
   Genes: GBDBDDFG_03431

72. aldehyde dehydrogenase (phenylacetaldehyde, NAD) (ALDD19xr), EC 1.2.1.39, 1.2.1.5
   H2O + NAD(1-) + phenylacetaldehyde ⇌ 2 hydron + NADH(2-) + phenylacetate  (cytosol)
   Genes: GBDBDDFG_02384

73. Propane-1,2-diol:NADP+ 1-oxidoreductase (PPDOy), EC 1.1.1
   hydron + (R)-lactaldehyde + NADPH(4-) → (R)-propane-1,2-diol + NADP(3-)  (cytosol)
   Genes: GBDBDDFG_03455

74. 1,3-propanediol dehydrogenase (13PPDH2)
   3-hydroxypropanal + hydron + NADPH(4-) ⇌ propane-1,3-diol + NADP(3-)  (cytosol)
   Genes: GBDBDDFG_00685

75. acrylyl-CoA reductase (PCNO), EC 1.3.1.-, 1.3.1.84
   NADP(3-) + propionyl-CoA(4-) ⇌ hydron + NADPH(4-) + acryloyl-CoA(4-)  (cytosol)
   Genes: GBDBDDFG_00456

76. Methylmalonyl-CoA decarboxylase (MMCD), EC 4.1.1.41, 4.1.1.9
   hydron + (S)-methylmalonyl-CoA(5-) → CO2 + propionyl-CoA(4-)  (cytosol)
   Genes: GBDBDDFG_00828

77. Propanoyl-CoA: succinate CoA-transferase (PPCSCT), EC 2.8.3.1
   propionyl-CoA(4-) + succinate(2-) → propionate + succinyl-CoA(5-)  (cytosol)
   Genes: GBDBDDFG_00827

78. acetate-CoA ligase (ADP-forming) (ACCOAL), EC 6.2.1.13
   ATP(4-) + coenzyme A(4-) + propionate → ADP(3-) + phosphate + propionyl-CoA(4-)  (cytosol)
   Genes: GBDBDDFG_04050 or GBDBDDFG_03445

79. Phosphate acetyltransferase (PTA2), EC 2.3.1.222, 2.3.1.8
   phosphate + propionyl-CoA(4-) → coenzyme A(4-) + propanoyl phosphate(2-)  (cytosol)
   Genes: GBDBDDFG_01421

80. phenylacetate-CoA ligase (PACCOAL), EC 6.2.1.30
   ATP(4-) + coenzyme A(4-) + phenylacetate → adenosine 5'-monophosphate(2-) + phenylacetyl-CoA(4-) + diphosphate(3-)  (cytosol)
   Genes: GBDBDDFG_02371

81. phenylacetyl-CoA thioesterase (PACOAT)
   H2O + phenylacetyl-CoA(4-) → coenzyme A(4-) + hydron + phenylacetate  (cytosol)
   Genes: GBDBDDFG_02373

82. maltose O-acetyltransferase (MALTATr), EC 2.3.1.79
   acetyl-CoA(4-) + maltose ⇌ 1-O-acetylmaltose + coenzyme A(4-)  (cytosol)
   Genes: GBDBDDFG_03323

83. D-glucose O-acetyltransferase (GLCATr), EC 2.3.1.79
   acetyl-CoA(4-) + D-glucopyranose ⇌ 6-O-acetyl-beta-D-glucose + coenzyme A(4-)  (cytosol)
   Genes: GBDBDDFG_03323

84. 2-Oxobutanoate formate lyase (OBTFL), EC 2.3.1, 2.3.1.54
   2-oxobutanoate + coenzyme A(4-) → formate + propionyl-CoA(4-)  (cytosol)
   Genes: (GBDBDDFG_02811 and GBDBDDFG_02810 and GBDBDDFG_01128) or (GBDBDDFG_02811 and GBDBDDFG_02810) or (GBDBDDFG_02811 and GBDBDDFG_00583)

85. Formyl-CoA Transferase (FORCT), EC 2.8.3.16
   formyl-CoA(4-) + oxalate(2-) ⇌ formate + oxalyl-CoA(5-)  (cytosol)
   Genes: GBDBDDFG_01331

86. Oxalyl-CoA decarboxylase (OXCDC), EC 4.1.1.8
   hydron + oxalyl-CoA(5-) → CO2 + formyl-CoA(4-)  (cytosol)
   Genes: GBDBDDFG_01332

87. 2-methylcitrate synthase (MCITS), EC 2.3.3.5
   H2O + oxaloacetate(2-) + propionyl-CoA(4-) → 2-methylcitrate(3-) + coenzyme A(4-) + hydron  (cytosol)
   Genes: GBDBDDFG_03447

88. 2-methylcitrate dehydratase (MCITD), EC 4.2.1.79
   2-methylcitrate(3-) → (Z)-but-2-ene-1,2,3-tricarboxylate + H2O  (cytosol)
   Genes: GBDBDDFG_03446

89. 2-methylisocitrate dehydratase (MICITDr), EC 4.2.1.99
   (Z)-but-2-ene-1,2,3-tricarboxylate + H2O ⇌ (2S,3R)-3-hydroxybutane-1,2,3-tricarboxylate  (cytosol)
   Genes: GBDBDDFG_03649

90. methylisocitrate lyase (MCITL2), EC 4.1.3.30
   (2S,3R)-3-hydroxybutane-1,2,3-tricarboxylate ⇌ pyruvate + succinate(2-)  (cytosol)
   Genes: GBDBDDFG_03449

91. 2-dehydro-3-deoxy-6-phosphogalactonate aldolase (DDPGALA), EC 4.1.2.21, 4.1.2.55
   6-phosphonato-2-dehydro-3-deoxy-D-galactate(3-) ⇌ glyceraldehyde 3-phosphate(2-) + pyruvate  (cytosol)
   Genes: GBDBDDFG_00010

92. Glyceraldehyde-3-phosphate phosphatase (GAPP)
   glyceraldehyde 3-phosphate(2-) + H2O → D-glyceraldehyde + phosphate  (cytosol)
   Genes: GBDBDDFG_02044

93. 2-keto-3-deoxy-L-rhamnonate aldolase (LKDRA)
   2-dehydro-3-deoxy-L-rhamnonate ⇌ (S)-lactaldehyde + pyruvate  (cytosol)
   Genes: GBDBDDFG_01475

94. lacaldehyde reductase (S-propane-1,2-diol forming) (LCARSyi)
   hydron + (S)-lactaldehyde + NADPH(4-) → (S)-propane-1,2-diol + NADP(3-)  (cytosol)
   Genes: GBDBDDFG_03455

95. 2-dehydro-3-deoxy-D-arabinonate Aldolase (2DDARAA)
   2-dehydro-3-deoxy-D-arabinonate ⇌ (Z)-1,2-ethenediol + pyruvate  (cytosol)
   Genes: GAP

96. 2,5-diketo-D-gluconate reductase (NADH) (DKGLCNR2x)
   2,5-didehydro-D-gluconate + hydron + NADH(2-) → 5-dehydro-D-gluconate + NAD(1-)  (cytosol)
   Genes: GBDBDDFG_00154

97. 7-?-hydroxysteroid dehydrogenase (CHOLID)
   Cholate c + NAD(1-) → 3alpha,12alpha-dihydroxy-7-oxo-5beta-cholanate + hydron + NADH(2-)  (cytosol)
   Genes: GBDBDDFG_02149

98. 2-Dehydro-L-gulonate reductase to gluconate (NADPH) (2DGULRGy)
   2-dehydro-L-idonate + hydron + NADPH(4-) → D-gluconate + NADP(3-)  (cytosol)
   Genes: GBDBDDFG_00154

99. NADPH-dependent curcumin reductase (CURR)
   curcumin + hydron + NADPH(4-) → dihydrocurcumin + NADP(3-)  (cytosol)
   Genes: GBDBDDFG_02319

100. NADPH-dependent dihydrocurcumin reductase (DHCURR)
   dihydrocurcumin + hydron + NADPH(4-) → NADP(3-) + tetrahydrocurcumin  (cytosol)
   Genes: GBDBDDFG_02319

101. 3-sulfolactaldehyde reductase (3SLAR)
   hydron + NADH(2-) + 3-sulfolactaldehyde(1-) → 3-sulfopropanediol(1-) + NAD(1-)  (cytosol)
   Genes: GBDBDDFG_04249

102. 3-Hydroxypropanal Dehydrogenase (3HPADHi)
   3-hydroxypropanal + H2O + NAD(1-) → 3-hydroxypropionate + 2 hydron + NADH(2-)  (cytosol)
   Genes: GBDBDDFG_02440

103. ring 1,2-phenylacetyl-CoA epoxidase (NADPH) (PACCOAE)
   hydron + NADPH(4-) + dioxygen + phenylacetyl-CoA(4-) → H2O + NADP(3-) + 2-(1,2-epoxy-1,2-dihydrophenyl)acetyl-CoA(4-)  (cytosol)
   Genes: GBDBDDFG_02378 and GBDBDDFG_02381 and GBDBDDFG_02377 and GBDBDDFG_02380 and GBDBDDFG_02379

104. ring 1,2-epoxyphenylacetyl-CoA isomerase (oxepin-CoA forming) (REPHACCOAI)
   2-(1,2-epoxy-1,2-dihydrophenyl)acetyl-CoA(4-) ⇌ 2-oxepin-2(3H)-ylideneacetyl-CoA(4-)  (cytosol)
   Genes: GBDBDDFG_02375

105. myo-Inositol:oxygen oxidoreductase (INOSTO), EC 1.13.99.1
   myo-inositol + dioxygen ⇌ D-glucopyranuronate + H2O + hydron  (cytosol)
   Genes: GAP

106. Methylmalonyl-CoA mutase (MMM)
   succinyl-CoA(5-) → (S)-methylmalonyl-CoA(5-)  (cytosol)
   Genes: GBDBDDFG_00830

107. glucuronate isomerase (D-galacturonate) (GUI2), EC 5.3.1.12
   aldehydo-D-galacturonate ⇌ D-tagaturonate  (cytosol)
   Genes: GBDBDDFG_00603

108. acetyl-CoA:acetoacetyl-CoA transferase (ACACCT), EC 2.8.3.8, 2.8.3.9
   acetoacetate + acetyl-CoA(4-) → acetoacetyl-CoA(4-) + acetate  (cytosol)
   Genes: GBDBDDFG_01499 and GBDBDDFG_01500

109. Acetyl-CoA:hexanoate-CoA transferase (HXCT), EC 2.8.3.8
   acetyl-CoA(4-) + hexanoate → acetate + hexanoyl-CoA(4-)  (cytosol)
   Genes: GBDBDDFG_01499 and GBDBDDFG_01500

110. 2-hydroxy-6-ketonona-2,4-dienedioic acid hydrolase (HKNDDH), EC 3.7.1.14
   H2O + 2-hydroxy-6-oxonona-2,4-dienedioate → hydron + 2-oxopent-4-enoate + succinate(2-)  (cytosol)
   Genes: GBDBDDFG_03429

111. 2-oxopent-4-enoate hydratase (OP4ENH), EC 4.2.1.80
   H2O + 2-oxopent-4-enoate → (S)-4-hydroxy-2-oxopentanoate  (cytosol)
   Genes: GBDBDDFG_03428

112. 4-hydroxy-2-oxopentanoate aldolase (HOPNTAL), EC 4.1.2, 4.1.2.n4, 4.1.3.39
   (S)-4-hydroxy-2-oxopentanoate → acetaldehyde + pyruvate  (cytosol)
   Genes: GBDBDDFG_03426

113. 2-hydroxy-6-ketononotrienedioate hydrolase (HKNTDH_1), EC 3.7.1.14
   H2O + 2-hydroxy-6-oxonona-2,4,7-trienedioate → fumarate(2-) + hydron + 2-oxopent-4-enoate  (cytosol)
   Genes: GBDBDDFG_03429

114. trehalose-6-phosphate hydrolase (TRE6PH), EC 3.2.1.122, 3.2.1.93
   H2O + alpha,alpha-trehalose 6-phosphate(2-) → D-glucopyranose 6-phosphate(2-) + D-glucopyranose  (cytosol)
   Genes: GBDBDDFG_03874

115. Fructoselysine phosphate deglycase (FRULYSDG)
   fructoselysine 6-phosphate(1-) + H2O ⇌ D-glucopyranose 6-phosphate(2-) + L-lysinium(1+)  (cytosol)
   Genes: GBDBDDFG_00333

116. trehalose-phosphatase (TRE6PP), EC 3.1.3.12
   H2O + alpha,alpha-trehalose 6-phosphate(2-) → phosphate + alpha,alpha-trehalose  (cytosol)
   Genes: GBDBDDFG_01871

117. alpha,alpha-trehalase (TREH), EC 3.2.1.28
   H2O + alpha,alpha-trehalose → 2 D-glucopyranose  (cytosol)
   Genes: GBDBDDFG_00190

118. UDPglucose 4-epimerase (UDPG4E), EC 5.1.3.2
   UDP-alpha-D-glucose(2-) ⇌ UDP-alpha-D-galactose(2-)  (cytosol)
   Genes: GBDBDDFG_03049

119. hexokinase (D-mannose:ATP) (HEX4), EC 2.7.1.1, 2.7.1.7
   ATP(4-) + D-mannopyranose → ADP(3-) + hydron + alpha-D-mannose 6-phosphate(2-)  (cytosol)

120. phosphomannomutase (PMANM), EC 5.4.2.8
   alpha-D-mannose 1-phosphate(2-) ⇌ alpha-D-mannose 6-phosphate(2-)  (cytosol)
   Genes: GBDBDDFG_01698

121. mannose 6-phosphate phosphatase (MN6PP)
   H2O + alpha-D-mannose 6-phosphate(2-) → D-mannopyranose + phosphate  (cytosol)
   Genes: GBDBDDFG_02942 or GBDBDDFG_02044 or GBDBDDFG_00006 or GBDBDDFG_04298

122. L-ribulokinase (L-ribulose) (RBK_L1), EC 2.7.1.16
   ATP(4-) + L-ribulose → ADP(3-) + hydron + L-ribulose 5-phosphate(2-)  (cytosol)
   Genes: GBDBDDFG_03701

123. 2-dehydro-3-deoxygluconokinase (DDGLK), EC 2.7.1.178, 2.7.1.45
   2-dehydro-3-deoxy-D-gluconate + ATP(4-) → 2-dehydro-3-deoxy-6-phosphonato-D-gluconate(3-) + ADP(3-) + hydron  (cytosol)
   Genes: GBDBDDFG_00183

124. fructose-1-phosphate kinase (FRUK), EC 2.7.1.56
   ATP(4-) + beta-D-fructofuranose 1-phosphate(2-) → ADP(3-) + beta-D-fructofuranose 1,6-bisphosphate(4-) + hydron  (cytosol)
   Genes: GBDBDDFG_01564

125. L-fuculokinase (FCLK), EC 2.7.1.51
   ATP(4-) + L-fuculose → ADP(3-) + L-fuculose 1-phosphate(2-) + hydron  (cytosol)
   Genes: GBDBDDFG_00933

126. N-acetyl-D-mannosamine kinase (AMANK), EC 2.7.1.60
   N-acetyl-D-mannosamine + ATP(4-) → N-acetyl-D-mannopyranosamine 6-phosphate(2-) + ADP(3-) + hydron  (cytosol)
   Genes: GBDBDDFG_00492

127. N-acetylmannosamine 6-phosphate epimerase (AMANAPEr), EC 5.1.3.9
   N-acetyl-D-mannopyranosamine 6-phosphate(2-) ⇌ N-acetyl-D-glucosamine 6-phosphate(2-)  (cytosol)
   Genes: GBDBDDFG_00491

128. N-acetylglucosamine-6-phosphate deacetylase (AGDC), EC 3.5.1.25
   N-acetyl-D-glucosamine 6-phosphate(2-) + H2O → acetate + alpha-D-glucosamine 6-phosphate(1-)  (cytosol)
   Genes: GBDBDDFG_03134

129. glucosamine-6-phosphate deaminase (G6PDA), EC 3.5.99.6
   alpha-D-glucosamine 6-phosphate(1-) + H2O → beta-D-fructofuranose 6-phosphate(2-) + ammonium  (cytosol)
   Genes: GBDBDDFG_03133

130. 2-dehydro-3-deoxygalactonokinase (DDGALK), EC 2.7.1.178, 2.7.1.58
   2-dehydro-3-deoxy-D-galactonate + ATP(4-) → 6-phosphonato-2-dehydro-3-deoxy-D-galactate(3-) + ADP(3-) + hydron  (cytosol)
   Genes: GBDBDDFG_00009

131. Fructoselysine Kinase (FRULYSK)
   ATP(4-) + fructosyllysine(1+) → ADP(3-) + fructoselysine 6-phosphate(1-) + hydron  (cytosol)
   Genes: GBDBDDFG_00331

132. ribose 1-phosphokinase (R1PK)
   ATP(4-) + alpha-D-ribose 1-phosphate(2-) → ADP(3-) + hydron + alpha-D-ribose 1,5-bisphosphate(4-)  (cytosol)

133. ribose-1,5-bisphosphokinase (R15BPK), EC 2.7.4.23
   ATP(4-) + alpha-D-ribose 1,5-bisphosphate(4-) → ADP(3-) + 5-O-phosphonato-alpha-D-ribofuranosyl diphosphate(5-)  (cytosol)
   Genes: GBDBDDFG_04028

134. rhamnulokinase (RMK), EC 2.7.1.5
   ATP(4-) + L-rhamnulose → ADP(3-) + hydron + L-rhamnulose 1-phosphate(2-)  (cytosol)
   Genes: GBDBDDFG_04227

135. L-xylulokinase (XYLK2), EC 2.7.1.53
   ATP(4-) + L-xylulose → ADP(3-) + hydron + L-xylulose 5-phosphate(2-)  (cytosol)
   Genes: GBDBDDFG_03701 or GBDBDDFG_00125

136. 6-deoxy-6-sulfofructose kinase (6D6SFK)
   ATP(4-) + 6-deoxy-6-sulfo-D-fructofuranose(1-) → ADP(3-) + hydron + 6-deoxy-6-sulfo-D-fructofuranose 1-phosphate(3-)  (cytosol)
   Genes: GBDBDDFG_00759

137. 6-deoxy-6-sulfofructose-1-phosphate aldolase (6D6SPA)
   6-deoxy-6-sulfo-D-fructofuranose 1-phosphate(3-) → glycerone phosphate(2-) + 3-sulfolactaldehyde(1-)  (cytosol)
   Genes: GBDBDDFG_04250

138. ?-D-ribose 1-methylphosphonate 5-triphosphate synthase (ARMEPNS)
   ATP(4-) + methylphosphonate(1-) → adenine + alpha-D-ribose 1-methylphosphonate 5-triphosphate(5-)  (cytosol)
   Genes: GBDBDDFG_04026 and GBDBDDFG_04022 and GBDBDDFG_04023 and GBDBDDFG_04021

139. RPnTP hydrolase (RPNTPH)
   H2O + alpha-D-ribose 1-methylphosphonate 5-triphosphate(5-) → hydron + diphosphate(3-) + alpha-D-ribose 1-methylphosphonate 5-phosphate(3-)  (cytosol)
   Genes: GBDBDDFG_04027

140. carbon-phosphorous lyase (CPL)
   alpha-D-ribose 1-methylphosphonate 5-phosphate(3-) → methane + 5-phosphonato-alpha-D-ribose cyclic-1,2-phosphate(3-)  (cytosol)
   Genes: GBDBDDFG_04024

141. 5-phospho-?-D-ribosyl 1,2-cyclic phosphate phosphodiesterase (PRCPD)
   H2O + 5-phosphonato-alpha-D-ribose cyclic-1,2-phosphate(3-) → hydron + alpha-D-ribose 1,5-bisphosphate(4-)  (cytosol)
   Genes: GBDBDDFG_04030

142. Allose kinase (ALLK), EC 2.7.1.55
   aldehydo-D-allose + ATP(4-) → ADP(3-) + D-allose 6-phosphate(2-) + hydron  (cytosol)
   Genes: GAP

143. Allose 6-phosphate isomerase (ALLPI), EC 5.3.1.6
   D-allose 6-phosphate(2-) ⇌ D-psicose 6-phosphate(2-)  (cytosol)
   Genes: GAP

144. arabinose-5-phosphate isomerase (A5PISO), EC 5.3.1.13
   D-ribulose 5-phosphate(2-) ⇌ aldehydo-D-arabinose 5-phosphate(2-)  (cytosol)
   Genes: GBDBDDFG_00513 or GBDBDDFG_01030

145. L-rhamnose isomerase (RMI), EC 5.3.1.14
   L-rhamnopyranose ⇌ L-rhamnulose  (cytosol)
   Genes: GBDBDDFG_04228

146. L(+)-tartrate dehydratase (TARTD), EC 4.2.1.32
   L-tartrate(2-) → H2O + oxaloacetate(2-)  (cytosol)
   Genes: GBDBDDFG_00633 and GBDBDDFG_00634

147. D-mannonate hydrolyase (MNNH), EC 4.2.1.8
   D-mannonate → 2-dehydro-3-deoxy-D-gluconate + H2O  (cytosol)
   Genes: GBDBDDFG_03837

148. altronate hydrolase (ALTRH), EC 4.2.1.7
   D-altronate → 2-dehydro-3-deoxy-D-gluconate + H2O  (cytosol)
   Genes: GBDBDDFG_00604

149. b-galactosidase (LACZ), EC 3.2.1.108, 3.2.1.23
   H2O + lactose → alpha-D-galactose + D-glucopyranose  (cytosol)
   Genes: GBDBDDFG_03434

150. xylose isomerase (XYLI1), EC 5.3.1.5
   D-xylopyranose ⇌ D-xylulose  (cytosol)
   Genes: GBDBDDFG_00140

151. Phosphoglycolate phosphatase (PGLYCP), EC 3.1.3.18
   2-phosphonatoglycolate(3-) + H2O → glycolate + phosphate  (cytosol)
   Genes: GBDBDDFG_00320

152. Glycolate oxidase (GLYCTO2)
   glycolate + ubiquinone-8 → glyoxylate + ubiquinol-8  (cytosol)
   Genes: GAP

153. Glycolate oxidase (GLYCTO3)
   glycolate + menaquinone-8 → glyoxylate + menaquinol-8  (cytosol)
   Genes: GAP

154. Glycolate oxidase (GLYCTO4)
   2-demethylmenaquinone-8 + glycolate → 2-demethylmenaquinol-8 + glyoxylate  (cytosol)
   Genes: GAP

155. adenosine hydrolase (ADNUC), EC 3.2.2.1, 3.2.2.7, 3.2.2.8
   adenosine + H2O → adenine + D-ribofuranose  (cytosol)
   Genes: GBDBDDFG_03733

156. L-arabinose isomerase (ARAI), EC 5.3.1.4, 5.3.1.5
   aldehydo-L-arabinose ⇌ L-ribulose  (cytosol)
   Genes: GBDBDDFG_03702

157. L-fucose isomerase (FCI), EC 5.3.1.3
   alpha-L-fucose ⇌ L-fuculose  (cytosol)
   Genes: GBDBDDFG_00934

158. 2-O-alpha-mannosyl-6-phosphate-D-glycerate hydrolase (MANPGH), EC 3.2.1.170
   H2O + 2-O-(6-phospho-alpha-D-mannosyl)-D-glycerate → D-glycerate + alpha-D-mannose 6-phosphate(2-)  (cytosol)
   Genes: GBDBDDFG_03077

159. N-acetylmuramate 6-phosphate hydrolase (ACM6PH), EC 4.2.1.126
   N-acetyl-beta-muramate 6-phosphate + H2O → N-acetyl-D-glucosamine 6-phosphate(2-) + (R)-lactate  (cytosol)
   Genes: GBDBDDFG_01279

160. Cytidine hydrolase (CYTDH), EC 3.2.2.3, 3.2.2.8
   cytidine + H2O → cytosine + D-ribofuranose  (cytosol)
   Genes: GBDBDDFG_01570 or GBDBDDFG_03155 or GBDBDDFG_03733

161. Taurine dioxygenase (TAUDO), EC 1.14.11.17
   2-oxoglutarate(2-) + dioxygen + taurine → ammonioacetaldehyde + CO2 + hydron + sulfite + succinate(2-)  (cytosol)
   Genes: GBDBDDFG_03413

162. phosphopentomutase 2 (deoxyribose) (PPM2), EC 5.4.2.7
   2-deoxy-alpha-D-ribose 1-phosphate(2-) ⇌ 2-deoxy-D-ribofuranose 5-phosphate(2-)  (cytosol)
   Genes: GBDBDDFG_03783

163. deoxyribose-phosphate aldolase (DRPA), EC 4.1.2.4
   2-deoxy-D-ribofuranose 5-phosphate(2-) → acetaldehyde + glyceraldehyde 3-phosphate(2-)  (cytosol)
   Genes: GBDBDDFG_03785

164. N-Acetylneuraminate lyase (ACNML), EC 4.1.3.3
   N-acetyl-beta-neuraminate → N-acetyl-D-mannosamine + pyruvate  (cytosol)
   Genes: GBDBDDFG_00489

165. glucarate dehydratase (GLCRD), EC 4.2.1.40
   D-glucarate(2-) → 5-dehydro-4-deoxy-D-glucarate(2-) + H2O  (cytosol)
   Genes: GBDBDDFG_00948 or GBDBDDFG_00949

166. 5-dehydro-4-deoxyglucarate aldolase (GLCRAL), EC 4.1.2.20
   5-dehydro-4-deoxy-D-glucarate(2-) → 2-hydroxy-3-oxopropanoate + pyruvate  (cytosol)
   Genes: GBDBDDFG_00573

167. hydroxypyruvate isomerase (HPYRI), EC 5.3.1.22
   3-hydroxypyruvate ⇌ 2-hydroxy-3-oxopropanoate  (cytosol)
   Genes: GBDBDDFG_03274

168. Arbutin 6-phosphate glucohydrolase (AB6PGH), EC 3.2.1.86
   arbutin 6-phosphate(2-) + H2O → D-glucopyranose 6-phosphate(2-) + hydroquinone  (cytosol)
   Genes: GBDBDDFG_00845 or GBDBDDFG_04400 or GBDBDDFG_01022

169. Phytase (periplasm) (PHYTSpp)
   6 H2O + myo-inositol hexakisphosphate(12-) → myo-inositol + 6 phosphate  (periplasm)
   Genes: GBDBDDFG_02732

170. alpha,alpha-trehalase (periplasm) (TREHpp), EC 3.2.1.28
   H2O + alpha,alpha-trehalose → 2 D-glucopyranose  (periplasm)
   Genes: GBDBDDFG_02550

171. Lyxose isomerase (LYXI), EC 5.3.1.-
   L-lyxopyranose → L-xylulose  (cytosol)
   Genes: GBDBDDFG_04228

172. aldose-1-epimerase (GALM2pp), EC 5.1.3.3
   beta-D-galactose → alpha-D-galactose  (periplasm)
   Genes: GBDBDDFG_03052

173. UDPgalactose pyrophosphohydrolase (UDPGALPpp), EC 3.6.1.45
   H2O + UDP-alpha-D-galactose(2-) → alpha-D-galactose 1-phosphate(2-) + 2 hydron + uridine 5'-monophosphate(2-)  (periplasm)
   Genes: GBDBDDFG_03302

174. D-galactose 1-phosphatase (GAL1PPpp), EC 3.1.3.94
   alpha-D-galactose 1-phosphate(2-) + H2O → alpha-D-galactose + phosphate  (periplasm)
   Genes: GBDBDDFG_02712

175. UDP-N-acetyl-D-glucosamine pyrophosphohydrolase (periplasm) (UACGAMPpp), EC 3.6.1.45
   H2O + UDP-N-acetyl-alpha-D-glucosamine(2-) → N-acetyl-alpha-D-glucosamine 1-phosphate(2-) + 2 hydron + uridine 5'-monophosphate(2-)  (periplasm)
   Genes: GBDBDDFG_03302

176. N-acetyl-D-glucosamine 1-phosphatase (periplasm) (ACGAM1PPpp), EC 3.1.3.10
   N-acetyl-alpha-D-glucosamine 1-phosphate(2-) + H2O → N-acetyl-D-glucosamine + phosphate  (periplasm)

177. UDP-N-acetyl-D-galactosamine pyrophosphohydrolase (periplasm) (UACGALPpp), EC 3.6.1.45
   H2O + UDP-N-acetyl-alpha-D-galactosamine(2-) → N-acetyl-alpha-D-galactosamine 1-phosphate(2-) + 2 hydron + uridine 5'-monophosphate(2-)  (periplasm)
   Genes: GBDBDDFG_03302

178. N-acetyl-D-galactosamine 1-phosphatase (periplasm) (ACGAL1PPpp), EC 3.1.3.10
   N-acetyl-alpha-D-galactosamine 1-phosphate(2-) + H2O → N-acetyl-alpha-D-galactosamine + phosphate  (periplasm)

179. UDP-D-glucuronate pyrophosphohydrolase (periplasm) (UGLCURPpp)
   H2O + UDP-alpha-D-glucuronate(3-) → 1-phosphonato-alpha-D-glucuronate(3-) + 2 hydron + uridine 5'-monophosphate(2-)  (periplasm)
   Genes: GBDBDDFG_03302

180. Glucuronate 1-phosphate phosphatase (periplasm) (GUR1PPpp)
   1-phosphonato-alpha-D-glucuronate(3-) + H2O → D-glucopyranuronate + phosphate  (periplasm)

181. b-galactosidase (LACZpp), EC 3.2.1.108, 3.2.1.23
   H2O + lactose → alpha-D-galactose + D-glucopyranose  (periplasm)
   Genes: GBDBDDFG_01599

182. L-fucose isomerase (ARABDI), EC 5.3.1.3
   D-arabinopyranose ⇌ D-ribulose  (cytosol)
   Genes: GBDBDDFG_00934

183. ribose 5-phosphate phosphatase (R5PPpp)
   H2O + D-ribofuranose 5-phosphate(2-) → phosphate + D-ribofuranose  (periplasm)
   Genes: GBDBDDFG_04072 or GBDBDDFG_03399

184. Uridine hydrolase (URIH), EC 3.2.2.3
   H2O + uridine → D-ribofuranose + uracil  (cytosol)
   Genes: GBDBDDFG_01570 or GBDBDDFG_03155 or GBDBDDFG_03733

185. glycerol 2-phosphate phosphatase (periplasmic) (G2PPpp), EC 3.1.3.19
   glycerol 2-phosphate(2-) + H2O → glycerol + phosphate  (periplasm)
   Genes: GBDBDDFG_04072 or GBDBDDFG_03399

186. UDPglucose pyrophosphohydrolase (UDPGPpp), EC 3.6.1.45, 3.6.1.8, 3.6.1.9
   H2O + UDP-alpha-D-glucose(2-) → D-glucopyranose 1-phosphate(2-) + 2 hydron + uridine 5'-monophosphate(2-)  (periplasm)
   Genes: GBDBDDFG_03302

187. galactonate dehydratase (GALCTND), EC 4.2.1.140, 4.2.1.6
   D-galactonate → 2-dehydro-3-deoxy-D-galactonate + H2O  (cytosol)
   Genes: GBDBDDFG_00011

188. 2-deoxyglucose-6-phosphatase (2DOXG6PP), EC 3.1.3.68
   2-deoxy-D-glucopyranose 6-phosphate(2-) + H2O → 2-deoxy-D-glucopyranose + phosphate  (cytosol)
   Genes: GBDBDDFG_04298 or GBDBDDFG_02044 or GBDBDDFG_01425 or GBDBDDFG_03335

189. 6-phospho-beta-glucosidase (BGLA1)
   6-phosphonato-beta-D-glucosyl-(1->4)-D-glucose(2-) + H2O → D-glucopyranose 6-phosphate(2-) + D-glucopyranose  (cytosol)
   Genes: GBDBDDFG_02037 or GBDBDDFG_01022 or GBDBDDFG_04400

190. D(-)-tartrate dehydratase (DTARTD), EC 4.2.1.81
   D-tartrate(2-) → H2O + oxaloacetate(2-)  (cytosol)
   Genes: GBDBDDFG_03999

191. fructoselysine 3-epimerase (FRULYSE)
   psicosyllysine(1+) ⇌ fructosyllysine(1+)  (cytosol)
   Genes: GBDBDDFG_00332

192. cyclic bis(3->5')diguanylate phosphodiesterase (CDGUNPD)
   c-di-GMP(2-) + H2O → pGpG(3-) + hydron  (cytosol)
   Genes: GBDBDDFG_01206 or GBDBDDFG_02278 or GBDBDDFG_00184 or GBDBDDFG_02456 or GBDBDDFG_03468

193. Phosphogluconate phosphatase (GNP)
   6-phosphonatooxy-D-gluconate + H2O → D-gluconate + phosphate  (cytosol)
   Genes: GBDBDDFG_04406 or GBDBDDFG_01049

194. glycerol-2-phosphate phosphatase (G2PP), EC 3.1.3.19
   glycerol 2-phosphate(2-) + H2O → glycerol + phosphate  (cytosol)
   Genes: GBDBDDFG_01175

195. 2-hydroxyethyldisulfide reductase (2HESR)
   2,2'-dithiodiethanol + 2 glutathionate(1-) → glutathione disulfide(2-) + 2 mercaptoethanol  (cytosol)
   Genes: GBDBDDFG_00706 or GBDBDDFG_01416

196. phenylhydantoinase (PHDA)
   D-5-phenylhydantoin + H2O → N-carbamoyl-D-phenylglycine  (cytosol)
   Genes: GBDBDDFG_00873

197. hydroxyphenylacetyl-CoA thioesterase (HPACOAT)
   3,4-dihydroxyphenylacetyl-CoA(4-) + H2O → (3,4-dihydroxyphenyl)acetate + coenzyme A(4-) + hydron  (cytosol)
   Genes: GBDBDDFG_02373

198. chito-oligosaccharide mono-deacetylase (DC6PDA)
   diacetylchitobiose-6'-phosphate(2-) + H2O → acetate + N'-monoacetylchitobiose-6'-phosphate(1-)  (cytosol)
   Genes: GBDBDDFG_02038

199. monoacetylchitobiose-6-phosphate hydrolase (MC6PH)
   H2O + N'-monoacetylchitobiose-6'-phosphate(1-) → N-acetyl-D-glucosamine 6-phosphate(2-) + 2-ammonio-2-deoxy-D-glucopyranose  (cytosol)
   Genes: GBDBDDFG_02037

200. erythrose-4-phosphate phosphatase (E4PP)
   D-erythrose 4-phosphate(2-) + H2O → D-erythrose + phosphate  (cytosol)
   Genes: GBDBDDFG_02942 or GBDBDDFG_01425 or GBDBDDFG_01049 or GBDBDDFG_04298 or GBDBDDFG_02044

201. Ribulose-5-Phosphate Phosphatase (RU5PP)
   H2O + D-ribulose 5-phosphate(2-) → phosphate + D-ribulose  (cytosol)
   Genes: GBDBDDFG_01425

202. 3-phosphohydroxypyruvate phosphatase (HPYRP)
   3-phosphonatooxypyruvate(3-) + H2O → 3-hydroxypyruvate + phosphate  (cytosol)
   Genes: GBDBDDFG_01956

203. L-rhamnonate dehydratase (RHMND)
   L-rhamnonate ⇌ H2O + 2-dehydro-3-deoxy-L-rhamnonate  (cytosol)
   Genes: GBDBDDFG_01473

204. D-fructose 1-phosphate phosphatase (F1PP)
   beta-D-fructofuranose 1-phosphate(2-) + H2O → beta-D-fructofuranose + phosphate  (cytosol)
   Genes: GBDBDDFG_01049 or GBDBDDFG_01425 or GBDBDDFG_02942 or GBDBDDFG_00006

205. galactarate dehydratase (GALCTD), EC 4.2.1.42
   galactarate(2-) → 5-dehydro-4-deoxy-D-glucarate(2-) + H2O  (cytosol)
   Genes: GAP

206. D-xylonate dehydratase (DXYLTD)
   D-xylonate ⇌ 2-dehydro-3-deoxy-D-arabinonate + H2O  (cytosol)
   Genes: GAP

207. sulfoquinovosidase (SQGH)
   H2O + 3-(alpha-D-6-sulfoquinovosyl)-sn-glycerol(1-) → glycerol + 6-sulfo-alpha-D-quinovose(1-)  (cytosol)
   Genes: GAP

208. sulfoquinovose isomerase (SQVOSI)
   6-sulfo-alpha-D-quinovose(1-) → 6-deoxy-6-sulfo-D-fructofuranose(1-)  (cytosol)
   Genes: GBDBDDFG_04251

Genes: GBDBDDFG_02157, GBDBDDFG_03701, GBDBDDFG_00141, GBDBDDFG_04369, GBDBDDFG_04206, GBDBDDFG_03783, GBDBDDFG_00513, GBDBDDFG_01030, GBDBDDFG_03133, GBDBDDFG_00116, GBDBDDFG_00685, GBDBDDFG_00691, GBDBDDFG_03289, GBDBDDFG_03847, GBDBDDFG_04228, GBDBDDFG_03703, GBDBDDFG_03920, GBDBDDFG_00122, GBDBDDFG_00633, GBDBDDFG_00634, GBDBDDFG_00573, GBDBDDFG_03050, GBDBDDFG_03837, GBDBDDFG_00604, GBDBDDFG_00603, GBDBDDFG_00183, GBDBDDFG_00140, GBDBDDFG_01698, GBDBDDFG_03049, GBDBDDFG_03434, GBDBDDFG_03874, GBDBDDFG_02942, GBDBDDFG_03136, GBDBDDFG_01165, GBDBDDFG_01170, GBDBDDFG_01168, GBDBDDFG_01169, GBDBDDFG_01167, GBDBDDFG_03388, GBDBDDFG_00937, GBDBDDFG_02289, GBDBDDFG_02505, GBDBDDFG_04229, GBDBDDFG_01033, GBDBDDFG_01644, GBDBDDFG_01499, GBDBDDFG_01500, GBDBDDFG_01637, GBDBDDFG_01636, GBDBDDFG_02218, GBDBDDFG_02243, GBDBDDFG_00320, GBDBDDFG_00154, GBDBDDFG_02547, GBDBDDFG_02549, GBDBDDFG_01291, GBDBDDFG_01292, GBDBDDFG_02548, GBDBDDFG_00010, GBDBDDFG_03733, GBDBDDFG_03849, GBDBDDFG_02683, GBDBDDFG_03134, GBDBDDFG_01049, GBDBDDFG_03123, GBDBDDFG_02423, GBDBDDFG_01564, GBDBDDFG_03922, GBDBDDFG_00124, GBDBDDFG_03921, GBDBDDFG_00123, GBDBDDFG_00130, GBDBDDFG_01871, GBDBDDFG_00684, GBDBDDFG_03559, GBDBDDFG_03702, GBDBDDFG_00103, GBDBDDFG_00094, GBDBDDFG_00934, GBDBDDFG_00933, GBDBDDFG_00999, GBDBDDFG_00936, GBDBDDFG_04050, GBDBDDFG_03445, GBDBDDFG_03428, GBDBDDFG_03426, GBDBDDFG_03431, GBDBDDFG_00827, GBDBDDFG_04187, GBDBDDFG_00492, GBDBDDFG_03430, GBDBDDFG_03449, GBDBDDFG_03429, GBDBDDFG_01421, GBDBDDFG_03077, GBDBDDFG_03265, GBDBDDFG_00491, GBDBDDFG_01279, GBDBDDFG_01570, GBDBDDFG_03155, GBDBDDFG_03447, GBDBDDFG_00582, GBDBDDFG_03413, GBDBDDFG_00489, GBDBDDFG_00948, GBDBDDFG_00949, GBDBDDFG_02351, GBDBDDFG_00009, GBDBDDFG_00845, GBDBDDFG_04400, GBDBDDFG_01022, GBDBDDFG_02371, GBDBDDFG_02732, GBDBDDFG_01872, GBDBDDFG_03785, GBDBDDFG_00190, GBDBDDFG_02550, GBDBDDFG_03323, GBDBDDFG_01969, GBDBDDFG_02442, GBDBDDFG_00331, GBDBDDFG_02440, GBDBDDFG_03052, GBDBDDFG_03302, GBDBDDFG_01599, GBDBDDFG_04072, GBDBDDFG_03399, GBDBDDFG_04028, GBDBDDFG_02443, GBDBDDFG_02044, GBDBDDFG_00006, GBDBDDFG_04298, GBDBDDFG_00125, GBDBDDFG_01425, GBDBDDFG_00333, GBDBDDFG_02712, GBDBDDFG_03455, GBDBDDFG_04227, GBDBDDFG_00828, GBDBDDFG_03446, GBDBDDFG_03051, GBDBDDFG_00011, GBDBDDFG_02439, GBDBDDFG_03274, GBDBDDFG_03335, GBDBDDFG_03649, GBDBDDFG_02811, GBDBDDFG_02810, GBDBDDFG_01128, GBDBDDFG_00583, GBDBDDFG_02037, GBDBDDFG_03999, GBDBDDFG_00332, GBDBDDFG_01332, GBDBDDFG_03810, GBDBDDFG_01206, GBDBDDFG_02278, GBDBDDFG_00184, GBDBDDFG_02456, GBDBDDFG_03468, GBDBDDFG_02375, GBDBDDFG_02382, GBDBDDFG_02376, GBDBDDFG_02384, GBDBDDFG_00830, GBDBDDFG_04406, GBDBDDFG_04251, GBDBDDFG_04250, GBDBDDFG_01175, GBDBDDFG_00706, GBDBDDFG_01416, GBDBDDFG_02149, GBDBDDFG_00873, GBDBDDFG_02373, GBDBDDFG_00456, GBDBDDFG_02038, GBDBDDFG_03850, GBDBDDFG_02319, GBDBDDFG_01475, GBDBDDFG_00894, GBDBDDFG_00759, GBDBDDFG_04249, GBDBDDFG_04024, GBDBDDFG_01956, GBDBDDFG_01473, GBDBDDFG_04026, GBDBDDFG_04022, GBDBDDFG_04023, GBDBDDFG_04021, GBDBDDFG_04027, GBDBDDFG_04030, GBDBDDFG_01331, GBDBDDFG_02378, GBDBDDFG_02381, GBDBDDFG_02377, GBDBDDFG_02380, GBDBDDFG_02379, GBDBDDFG_02372, GBDBDDFG_02374, GAP